One subsystem of Path2Models BMID000000142226, a genome-scale metabolic model of Azoarcus sp. KH32C: 1 reaction and 2 genes.
The model assigns no subsystems; reactions are grouped by the KEGG pathway of their KEGG reaction, so a group may be only a fragment of its pathway. Arrows are two-way because the pipeline did not curate directions.

1. ATP:D-glucose 6-phosphotransferase, EC 2.7.1.1, 2.7.1.2
   H(+) + beta-D-glucose 6-phosphate(2-) + ADP <-> ATP + D-glucopyranose  (intracellular)
   Genes: AZKH_2682 or AZKH_2689

Subsystem: Butirosin and neomycin biosynthesis